One subsystem of 2702.333 (emmamglass/bacterialvaginosis_interactions), a genome-scale metabolic model of Gardnerella vaginalis: 3 reactions and 2 genes.
The model file names no subsystems; reactions are grouped by the subsystem or pathway that their identifiers have in BiGG, VMH, KEGG or MetaCyc, so a group may be only a fragment of its pathway.
Identifiers like noa:BKM31_32915 are KEGG genes, often of other species, which seem to stand in for this genome's matching genes.

1. (R)-Prunasin beta-D-glucohydrolase, EC 3.2.1.118
   H2O + (R)-Prunasin ⇌ Mandelonitrile + ALPHA-D-GLUCOSE  (cytosol)
   Genes: noa:BKM31_32915 or now:GBF35_11770

2. amygdalin beta-glucosidase, EC 3.2.1.117
   (R)-Prunasin + ALPHA-D-GLUCOSE ⇌ (R)-Amygdalin + H2O  (cytosol)
   Genes: noa:BKM31_32915 or now:GBF35_11770

3. rxn40387_c
   UDP-glucose + (R)-Prunasin ⇌ UDP + (R)-Amygdalin  (cytosol)

Subsystem: Cyanoamino acid metabolism